907.0 (lanl/friendlyNets): beta-Alanine metabolism
Organism: Megasphaera elsdenii
3 reactions and 2 genes.
The model file names no subsystems; reactions are grouped by the subsystem or pathway that their identifiers have in BiGG, VMH, KEGG or MetaCyc, so a group may be only a fragment of its pathway.

reaction | equation | compartment | EC | gene rule | PMID
rxn00346_c0: L-aspartate 1-carboxy-lyase (beta-alanine-forming) | L-Aspartate + H+ → CO2 + beta-Alanine | cytosol | 4.1.1.11, 4.1.1.15 | - | -
rxn00653_c0: 3-aminopropanal:NAD+ oxidoreductase | beta-Alanine + NADH + 2 H+ ⇌ 3-Aminopropanal + H2O + NAD | cytosol | 1.2.1.-, 1.2.1.19, 1.2.1.3 | WP_027895591.1 | -
rxn01791_c0: (R)-Pantoate:beta-alanine ligase (AMP-forming) | ATP + beta-Alanine + Pantoate → PPi + AMP + 2 H+ + PAN | cytosol | 6.3.2.1 | WP_027895797.1 | -

Genes: WP_027895591.1, WP_027895797.1